Beta oxidation of di-unsaturated fatty acids (n-6) (mitochondrial) in Homo sapiens
Subsystem of blankName (saracardoso/Metabolic_Models), a genome-scale metabolic model of Homo sapiens. It holds 19 reactions and 16 genes.

reaction | equation | compartment | EC | gene rule | PMID
MAR03275 | FAD + linoleoyl-CoA → FADH2 + trans,cis,cis-2,9,12-octadecatrienoyl-CoA | mitochondria | 1.3.8.7, 1.3.8.8, 1.3.8.9, 1.3.99.- | ACADVL or ACADL or ACADM or ACAD9 | 8973539, 10407780, 11356167
MAR03277 | H2O + trans,cis,cis-2,9,12-octadecatrienoyl-CoA → (3S)-3-hydroxylinoleoyl-CoA | mitochondria | 4.2.1.17 | HADHA and EHHADH and ECHS1 | 9920399, 10407780, 7923814, 9568246
MAR03278 | (3S)-3-hydroxylinoleoyl-CoA + NAD+ → 3-oxolinoleoyl-CoA + H+ + NADH | mitochondria | 1.1.1.35, 1.1.1.211 | HSD17B10 and HADHA and HADH | 7846063
MAR03279 | 3-oxolinoleoyl-CoA + CoA → acetyl-CoA + cis,cis-palmito-7,10-dienoyl-CoA | mitochondria | 2.3.1.16, 1.1.1.211 | HADHA and HADHB and ACAA2 | 10407780, 9920399, 7923814, 9568246
MAR03280 | cis,cis-palmito-7,10-dienoyl-CoA + FAD → FADH2 + trans,cis,cis-2,7,10-hexadecatrienoyl-CoA | mitochondria | 1.3.8.7, 1.3.8.8, 1.3.8.9, 1.3.99.- | ACADVL or ACADL or ACADM or ACAD9 | 8973539, 10407780, 11356167
MAR03281 | H2O + trans,cis,cis-2,7,10-hexadecatrienoyl-CoA → (3S)-3-hydroxy-cis,cis-palmito-7,10-dienoyl-CoA | mitochondria | 4.2.1.17 | HADHA and EHHADH and ECHS1 | 9920399, 9568246, 7923814, 10407780, 7775433, 10407780
MAR03282 | (3S)-3-hydroxy-cis,cis-palmito-7,10-dienoyl-CoA + NAD+ → 3-oxo-cis,cis-7,10-hexadecadienoyl-CoA + H+ + NADH | mitochondria | 1.1.1.35, 1.1.1.211 | HSD17B10 and HADHA and HADH | 10407780, 7775433
MAR03283 | 3-oxo-cis,cis-7,10-hexadecadienoyl-CoA + CoA → acetyl-CoA + cis,cis-myristo-5,8-dienoyl-CoA | mitochondria | 2.3.1.16, 1.1.1.211 | HADHA and HADHB and ACAA2 | 10407780, 9568246, 7923814, 9920399, 7775433, 10407780
MAR03284 | cis,cis-myristo-5,8-dienoyl-CoA + FAD → FADH2 + trans-2-cis,cis-5,8-tetradecatrienoyl-CoA | mitochondria | 1.3.8.7, 1.3.8.8, 1.3.8.9, 1.3.99.- | ACADVL or ACADL or ACADM or ACAD9 | 8973539, 10407780, 11356167 Closed in the default model.
MAR03285 | H2O + trans-2-cis,cis-5,8-tetradecatrienoyl-CoA → 3(S)-hydroxy-(5Z,8Z)-tetradecadienoyl-CoA | mitochondria | 4.2.1.17 | HADHA and EHHADH and ECHS1 | -
MAR03286 | 3(S)-hydroxy-(5Z,8Z)-tetradecadienoyl-CoA + NAD+ → 3-oxo-cis,cis-5,8-tetradecadienoyl-CoA + H+ + NADH | mitochondria | 1.1.1.35, 1.1.1.211 | HSD17B10 and HADHA and HADH | -
MAR03287 | 3-oxo-cis,cis-5,8-tetradecadienoyl-CoA + CoA → acetyl-CoA + cis,cis-3,6-dodecadienoyl-CoA | mitochondria | 2.3.1.16, 1.1.1.211 | HADHA and HADHB and ACAA2 | -
MAR03288 | cis,cis-3,6-dodecadienoyl-CoA → trans,cis-lauro-2,6-dienoyl-CoA | mitochondria | 5.3.3.8, 5.3.3.- | ECH1 or ECI1 or ECI2 or EHHADH | 10407780
MAR03290 | H2O + trans,cis-lauro-2,6-dienoyl-CoA → (3S)-3-hydroxydodec-cis-6-enoyl-CoA | mitochondria | 4.2.1.17 | HADHA and EHHADH and ECHS1 | 9920399, 10407780, 7923814, 9568246
MAR03292 | (3S)-3-hydroxydodec-cis-6-enoyl-CoA + NAD+ → 3-oxolaur-6-cis-enoyl-CoA + H+ + NADH | mitochondria | 1.1.1.35, 1.1.1.211 | HSD17B10 and HADHA and HADH | -
MAR03293 | 3-oxolaur-6-cis-enoyl-CoA + CoA → 4-cis-decenoyl-CoA + acetyl-CoA | mitochondria | 2.3.1.16, 1.1.1.211 | HADHA and HADHB and ACAA2 | 7923814, 9920399, 10407780, 9568246
MAR03294 | 4-cis-decenoyl-CoA + FAD → 2-trans-4-cis-decadienoyl-CoA + FADH2 | mitochondria | 1.3.8.7, 1.3.8.8, 1.3.8.9, 1.3.99.- | ACADVL or ACADL or ACADM or ACAD9 | 8973539, 10407780, 11356167 Closed in the default model.
MAR03296 | 2-trans-4-cis-decadienoyl-CoA + H+ + NADH → NAD+ + trans-3-decenoyl-CoA | mitochondria | 1.3.1.34 | DECR1 or DECR2 | 7775433, 11356164 Closed in the default model.
MAR03298 | (2E)-decenoyl-CoA ⇌ trans-3-decenoyl-CoA | mitochondria | 5.3.3.8 | ECI1 or ECI2 | 11356164, 7775433

Genes: ACADVL, ACADL, ACADM, ACAD9, HADHA, EHHADH, ECHS1, HSD17B10, HADH, HADHB, ACAA2, ECH1, ECI1, ECI2, DECR1, DECR2